Starch and sucrose metabolism in an organism or community that the file does not name
Subsystem of SRR9220541.asm1 (Gibbons-Lab/2021_microbiome_course_data), a genome-scale metabolic model of an organism or community that the file does not name. It holds 14 reactions and 14 genes.
The model file names no subsystems; reactions are grouped by the subsystem or pathway that their identifiers have in BiGG, VMH, KEGG or MetaCyc, so a group may be only a fragment of its pathway.

reaction | equation | compartment | EC | gene rule | PMID
6PHBG_2 | Cellobiose 6 phosphate C12H21O14P + H2O => D-Glucose 6-phosphate + D-Glucose + 2 H+ | cytosol | - | k141_176_42 or k141_80_56 | -
Beta-fructofuranosidase | H2O + Alpha,alpha'-Trehalose 6-phosphate <=> D-Fructose + D-Glucose 6-phosphate | cytosol | - | k141_73_21 | -
Maltose 6  phosphate glucosidase | H2O + Maltose 6'-phosphate <=> D-Glucose 6-phosphate + D-Glucose | cytosol | 3.2.1.122 | k141_73_21 or k141_80_56 | -
Beta-glucosidase | Cellobiose + H2O <=> 2 D-Glucose | cytosol | 3.2.1.21, 3.2.1.74 | k141_184_24 or k141_87_17 | -
Glycogen synthase  ADPGlc   4 units | 4 ADPglucose => 4 ADP + Glycogen 4 units linear glucan + 4 H+ | cytosol | - | k141_185_88 | -
1 4 alpha glucan branching enzyme  glyg4n   bglyg4n | Glycogen 4 units linear glucan => Branching glycogen 4 units | cytosol | - | k141_185_91 | -
Glycogen phosphorylase  4 units | Branching glycogen 4 units + 4 Phosphate => 4 D-Glucose 1-phosphate | cytosol | - | k141_185_87 | -
Glycogen debranching enzyme  bglyg4n   glyg4n | Branching glycogen 4 units => Glycogen 4 units linear glucan | cytosol | - | k141_185_90 | -
Glycogen phosphorylase  4 units | Glycogen 4 units linear glucan + 4 Phosphate => 4 D-Glucose 1-phosphate | cytosol | - | k141_185_87 | -
Isoamylase | Branching glycogen 4 units + H2O => Maltotetraose | cytosol | - | k141_185_90 | -
Alpha glucosidase | H2O + Maltose => 2 D-Glucose | cytosol | 3.2.1.20 | k141_243_12 or k141_255_34 | -
Maltose phosphorylase | Maltose + Phosphate => Beta D Glucose 1 phosphate + D-Glucose | cytosol | 2.4.1.8 | k141_268_62 | -
PGMT_2 | Beta D Glucose 1 phosphate => D-Glucose 6-phosphate | cytosol | - | k141_268_63 | -
MNXR86162 | Maltose + Phosphate => H2O + Maltose 6'-phosphate | cytosol | - | k141_179_39 | -